Methionine Metabolism in an organism or community that the file does not name
Subsystem of 262 (emmaatlls/git_repository_emma), a genome-scale metabolic model of an organism or community that the file does not name. It holds 20 reactions and 19 genes.
The model file names no subsystems; reactions are grouped by the subsystem or pathway that their identifiers have in BiGG, VMH, KEGG or MetaCyc, so a group may be only a fragment of its pathway.

1. 2;3-diketo-5-methylthiopentyl-1-phosphate enolase, EC 3.1.3.77, 5.3.2.5
   2,3-diketo-5-methylthio-1-phosphopentane <-> 2-Hydroxy-3-keto-5-methylthiopentenyl-1-phosphate  (cytosol)

2. 2-hydroxy-3-keto-5-methylthiopentenyl-1-phosphate phosphatase, EC 3.1.3.77, 3.1.3.87
   H2O + 2-Hydroxy-3-keto-5-methylthiopentenyl-1-phosphate <-> 1,2-Dihydroxy-5-(methylthio)pent-1-en-3-one + Phosphate  (cytosol)

3. Homoserine O trans acetylase, EC 2.3.1.31
   Acetyl-CoA + L-Homoserine -> O Acetyl L homoserine + CoA  (cytosol)
   Genes: HEJEAJ_00496 or HEJEAJ_01837

4. O acetylhomoserine  thiol  lyase, EC 2.5.1.49
   O Acetyl L homoserine + Hydrogen sulfide -> Acetate + H+ + L-Homocysteine  (cytosol)
   Genes: HEJEAJ_00351

5. Metb1 (rev), EC 2.5.1.48
   O Acetyl L homoserine + L-Cysteine <-> Acetate + L-Cystathionine + H+  (cytosol)
   Genes: HEJEAJ_00351

6. Cystathionine g lyase, EC 4.4.1.1
   L-Cystathionine + H2O -> 2-Oxobutanoate + L-Cysteine + Ammonium  (cytosol)
   Genes: HEJEAJ_00351

7. O-succinylhomoserine lyase (L-cysteine), EC 2.5.1.48
   L-Cysteine + O-Succinyl-L-homoserine -> L-Cystathionine + H+ + Succinate  (cytosol)
   Genes: HEJEAJ_00351 or HEJEAJ_00497

8. O-succinylhomoserine lyase (H2S), EC 2.5.1.-, 2.5.1.48
   Hydrogen sulfide + O-Succinyl-L-homoserine <-> H+ + L-Homocysteine + Succinate  (cytosol)
   Genes: HEJEAJ_00351

9. Adenosylhomocysteinase, EC 3.3.1.1
   S-Adenosyl-L-homocysteine + H2O <-> Adenosine + L-Homocysteine  (cytosol)
   Genes: HEJEAJ_00432

10. Cystathionine beta synthase, EC 4.2.1.22
   L-Homocysteine + L-Serine -> L-Cystathionine + H2O  (cytosol)
   Genes: HEJEAJ_00350

11. Homocysteine S-methyltransferase, EC 2.1.1.10
   S-Adenosyl-L-methionine + L-Homocysteine -> S-Adenosyl-L-homocysteine + H+ + L-Methionine  (cytosol)
   Genes: HEJEAJ_02588

12. Cytosine 5 methyltransferase, EC 2.1.1.37
   S-Adenosyl-L-methionine + Cytosine <-> 5-Methylcytosine + S-Adenosyl-L-homocysteine + H+  (cytosol)
   Genes: HEJEAJ_02506

13. Methionine adenosyltransferase, EC 2.5.1.6
   ATP + H2O + L-Methionine -> S-Adenosyl-L-methionine + Phosphate + Diphosphate  (cytosol)
   Genes: HEJEAJ_00436

14. Methionine oxidation (spontaneous)
   Hydrogen peroxide + L-Methionine -> H2O + L-Methionine Sulfoxide  (cytosol)
   Genes: none (spontaneous)

15. L-methionine-S-oxide reductase, EC 1.8.4.13, 1.8.4.14
   L-Methionine Sulfoxide + Reduced thioredoxin -> H2O + L-Methionine + Oxidized thioredoxin  (cytosol)
   Genes: HEJEAJ_02372 or HEJEAJ_03120 or (HEJEAJ_00737 and HEJEAJ_02372) or (HEJEAJ_00737 and HEJEAJ_03019) or (HEJEAJ_01249 and HEJEAJ_02372) or (HEJEAJ_01249 and HEJEAJ_03019) or (HEJEAJ_01743 and HEJEAJ_02372) or (HEJEAJ_02372 and HEJEAJ_03120) or (HEJEAJ_03019 and HEJEAJ_03120)

16. Methionine oxidation 2 (spontaneous)
   Hydrogen peroxide + L-Methionine -> H2O + L-methionine-R-sulfoxide  (cytosol)
   Genes: none (spontaneous)

17. L-methionine-R-sulfoxide reductase, EC 1.8.4.14
   L-methionine-R-sulfoxide + Reduced thioredoxin -> H2O + L-Methionine + Oxidized thioredoxin  (cytosol)
   Genes: HEJEAJ_03082 or HEJEAJ_03120 or (HEJEAJ_00737 and HEJEAJ_02372) or (HEJEAJ_00737 and HEJEAJ_03019) or (HEJEAJ_01249 and HEJEAJ_02372) or (HEJEAJ_01249 and HEJEAJ_03019) or (HEJEAJ_01743 and HEJEAJ_03082) or (HEJEAJ_02372 and HEJEAJ_03120) or (HEJEAJ_03019 and HEJEAJ_03120) or (HEJEAJ_03082 and HEJEAJ_03120)

18. MS_1
   L-Homocysteine + 5 Methyltetrahydropteroyltri L glutamate C25H36N8O12 <-> Tetrahydropteroyltri L glutamate C24H34N8O12 + L-Methionine  (cytosol)
   Genes: HEJEAJ_02608

19. Methionine synthase, EC 2.1.1.13
   5-Methyltetrahydrofolate + L-Homocysteine -> H+ + L-Methionine + 5,6,7,8-Tetrahydrofolate  (cytosol)
   Genes: HEJEAJ_01315 or HEJEAJ_03401

20. O succinylhomoserine lyase  elimination   reversible, EC 2.5.1.48, 4.2.99.9
   H2O + O-Succinyl-L-homoserine -> 2-Oxobutanoate + H+ + Ammonium + Succinate  (cytosol)
   Genes: HEJEAJ_00351

Genes: HEJEAJ_00432, HEJEAJ_00351, HEJEAJ_00350, HEJEAJ_02506, HEJEAJ_02588, HEJEAJ_00496, HEJEAJ_01837, HEJEAJ_00436, HEJEAJ_01315, HEJEAJ_03401, HEJEAJ_02372, HEJEAJ_03120, HEJEAJ_00737, HEJEAJ_03019, HEJEAJ_01249, HEJEAJ_01743, HEJEAJ_03082, HEJEAJ_02608, HEJEAJ_00497